AGORA 1.03 Dietzia cinnamea P4, a genome-scale metabolic model of Dietzia cinnamea P4: subsystems with one or two reactions

Bile acid metabolism
- Cholate [extracellular space] + NAD+ [cytosol] ⇌ 12-Dehydrocholate [extracellular space] + H+ [cytosol] + NADH [cytosol]. 12-alpha hydroxysteroid dehydrogenase, NAD+ dependent, cholate specific, encoded by 910954.3.peg.280.

Tropane, piperidine and pyridine alkaloid biosynthesis
- L-allysine → H2O + H+ + 1-piperideine-6-carboxylate in the cytosol. 2-Aminoadipate 6-semialdehyde (EC 1.2.1.31, 1.4.1.18), encoded by g.28335.CDS.936.

Glutathione metabolism
- L-cysteinylglycine + H2O → L-cysteine + Glycine in the cytosol. Alanyl Aminopeptidase (Cys-Gly) (EC 3.4.11.1, 3.4.11.2, 3.4.11.23), encoded by (g.28335.CDS.386 or g.28335.CDS.669) or (g.28335.CDS.2487 or g.28335.CDS.1317) or g.28335.CDS.2106 or g.28335.CDS.881.
- 2 Reduced glutathione + Hydrogen peroxide → Oxidized glutathione + 2 H2O in the cytosol. Glutathione Peroxidase, encoded by (g.28335.CDS.2786 or g.28335.CDS.1220) or (g.28335.CDS.2786 or g.28335.CDS.1220).

Nucleotide sugar metabolism
- dTTP + D-Glucose 1-phosphate + H+ → dTDP-glucose(2-) + Diphosphate in the cytosol. Glucose-1-Phosphate Thymidylyltransferase (EC 2.7.7.24), encoded by g.28335.CDS.1855.
- dTDP-glucose(2-) → dTDP-4-dehydro-6-deoxy-alpha-D-glucose(2-) + H2O in the cytosol. DTDPglucose 4, 6-Dehydratase (EC 4.2.1.46), encoded by g.28335.CDS.1843 or g.28335.CDS.1684.

tRNA Charging
- L-Glutamyl-tRNA(Glu) + H+ + NADPH → L-Glutamate 1-semialdehyde + NADP+ + tRNA (Glu) in the cytosol. glutamyl-tRNA reductase (EC 1.2.1.70), encoded by g.28335.CDS.1712.
- ATP + L-glutamate(1-) + tRNA (Glu) → AMP + L-Glutamyl-tRNA(Glu) + Diphosphate in the cytosol. Glutamyl-tRNA synthetase (EC 6.1.1, 6.1.1.17, 6.1.1.24), encoded by g.28335.CDS.2154.

Tetrahydrobiopterin metabolism
- GTP + H2O → 7,8-dihydroneopterin 3-triphosphate(4-) + Formate + H+ in the cytosol. GTP Cyclohydrolase I (EC 3.5.4.16), encoded by g.28335.CDS.1446.
- 4a-hydroxytetrahydrobiopterin → 6,7-dihydrobiopterin + H2O in the cytosol. Tetrahydrobiopterin-4A-Carbinolamine Dehydratase, encoded by g.28335.CDS.168.

Squalene and cholesterol synthesis
- Isopentenyl diphosphate ⇌ Dimethylallyl diphosphate in the cytosol. Isopentenyl-Diphosphate D-Isomerase (EC 5.3.3.2), encoded by g.28335.CDS.3090.

Vitamin A metabolism
- NAD+ + All-trans-Retinol ⇌ H+ + NADH + All-trans-Retinal in the cytosol. Retinol Dehydrogenase (All-Trans) (EC 1.1.1.1, 1.1.1.105), encoded by g.28335.CDS.2677 or g.28335.CDS.1063 or g.28335.CDS.3193 or g.28335.CDS.55 or g.28335.CDS.576 or g.28335.CDS.1981.

Bile acid synthesis
- choloyl-CoA(4-) + H2O → Cholate + CoA + H+ in the cytosol. Palmitoyl Coenzyme A Hydrolase, encoded by g.28335.CDS.119.
- NAD+ + 5beta-cholestane-3alpha,7alpha,26-triol ⇌ H+ + NADH + 3alpha,7alpha-dihydroxy-5beta-cholestan-26-al in the cytosol. Alcohol Dehydrogenase Bile Acid Biosynthesis, encoded by g.28335.CDS.1063 or g.28335.CDS.2677 or g.28335.CDS.1981 or g.28335.CDS.3193 or g.28335.CDS.55 or g.28335.CDS.576.

Selenoamino acid metabolism
- ATP + H2O + Selenide → AMP + phosphate + Selenophosphate in the cytosol. Selenophosphate Synthase (EC 2.7.9.3), encoded by g.28335.CDS.764.

Plant polysaccharide degradation
- H2O + Sucrose → D-Fructose + D-glucose in the cytosol. sucrose hydrolyzing enzyme (EC 2.4.1.10, 2.4.1.4, 2.4.1.9), encoded by g.28335.CDS.3065.

Others
- H2O + Peptide-L-methionine + Oxidized thioredoxin ⇌ Peptide-L-methionine (R)-S-oxide + Reduced thioredoxin in the cytosol. Peptide-methionine thioredoxin-disulfide S-oxidoreductase, encoded by g.28335.CDS.788.

CoA catabolism
- N-[(R)-pantothenoyl]-L-cysteinate + ATP ⇌ N-((R)-4-Phosphopantothenoyl)-L-cysteine + ADP + H+ in the cytosol. ATP:Pantothenate 4-Phosphotransferase (EC 2.7.1.33), encoded by g.28335.CDS.2585.